Terpenoid backbone biosynthesis - Escherichia sp. F1
KEGG pathway esf00900
Organism: Escherichia sp. F1 (Prokaryotes > Bacteria > Enterobacteria > Escherichia)
The steps and any description are KEGG's general ones. This genome's genes are matched to them by orthology.
Only part of this genome's gene assignments is listed here.
Class: Metabolism > Metabolism of terpenoids and polyketides

[C5 isoprenoid biosynthesis, non-mevalonate pathway (module M00096, complete in this genome)]
1. D-Glyceraldehyde 3-phosphate + Pyruvate <=> 1-Deoxy-D-xylulose 5-phosphate. Pyruvate + D-Glyceraldehyde 3-phosphate <=> 1-Deoxy-D-xylulose 5-phosphate + CO2 (R05636, EC 2.2.1.7). Catalysed by 1-deoxy-D-xylulose-5-phosphate synthase: dxs (ACK8NJ_17650).
2. 1-Deoxy-D-xylulose 5-phosphate => 2-C-Methyl-D-erythritol 4-phosphate. 2-C-Methyl-D-erythritol 4-phosphate + NADP+ <=> 1-Deoxy-D-xylulose 5-phosphate + NADPH + H+ (R05688, EC 1.1.1.267). Catalysed by 1-deoxy-D-xylulose-5-phosphate reductoisomerase: ispC (ACK8NJ_18990).
3. 2-C-Methyl-D-erythritol 4-phosphate => 4-(Cytidine 5'-diphospho)-2-C-methyl-D-erythritol. Reaction R05633.
4. 4-(Cytidine 5'-diphospho)-2-C-methyl-D-erythritol => 2-Phospho-4-(cytidine 5'-diphospho)-2-C-methyl-D-erythritol. 4-(Cytidine 5'-diphospho)-2-C-methyl-D-erythritol + ATP <=> 2-Phospho-4-(cytidine 5'-diphospho)-2-C-methyl-D-erythritol + ADP (R05634, EC 2.7.1.148). Catalysed by 4-diphosphocytidyl-2-C-methyl-D-erythritol kinase: ispE (ACK8NJ_13430).
5. 2-Phospho-4-(cytidine 5'-diphospho)-2-C-methyl-D-erythritol => 2-C-Methyl-D-erythritol 2,4-cyclodiphosphate. 2-Phospho-4-(cytidine 5'-diphospho)-2-C-methyl-D-erythritol <=> 2-C-Methyl-D-erythritol 2,4-cyclodiphosphate + CMP (R05637, EC 4.6.1.12). Catalysed by 2-C-methyl-D-erythritol 2,4-cyclodiphosphate synthase: ispF (ACK8NJ_05225).
6. 2-C-Methyl-D-erythritol 2,4-cyclodiphosphate => 1-Hydroxy-2-methyl-2-butenyl 4-diphosphate. 2-C-Methyl-D-erythritol 2,4-cyclodiphosphate + 2 Reduced ferredoxin <=> 1-Hydroxy-2-methyl-2-butenyl 4-diphosphate + H2O + 2 Oxidized ferredoxin (R08689, EC 1.17.7.1). Catalysed by (E)-4-hydroxy-3-methylbut-2-enyl-diphosphate synthase: ispG (ACK8NJ_06245). Alternatively: 1-Hydroxy-2-methyl-2-butenyl 4-diphosphate + H2O + Oxidized flavodoxin <=> 2-C-Methyl-D-erythritol 2,4-cyclodiphosphate + Reduced flavodoxin (R10859, EC 1.17.7.3). Catalysed by (E)-4-hydroxy-3-methylbut-2-enyl-diphosphate synthase: ispG.
7. 1-Hydroxy-2-methyl-2-butenyl 4-diphosphate => Isopentenyl diphosphate. 1-Hydroxy-2-methyl-2-butenyl 4-diphosphate + 2 Reduced ferredoxin + 2 H+ <=> Isopentenyl diphosphate + 2 Oxidized ferredoxin + H2O (R05884, EC 1.17.7.4). Catalysed by 4-hydroxy-3-methylbut-2-en-1-yl diphosphate reductase: ispH (ACK8NJ_19720).
8. Isopentenyl diphosphate <=> Dimethylallyl diphosphate (R01123, EC 5.3.3.2). Catalysed by isopentenyl-diphosphate Delta-isomerase: idi (ACK8NJ_04465).

[C10-C20 isoprenoid biosynthesis, bacteria (module M00364, complete in this genome)]
1. Dimethylallyl diphosphate + Isopentenyl diphosphate => Geranyl diphosphate. Dimethylallyl diphosphate + Isopentenyl diphosphate <=> Diphosphate + Geranyl diphosphate (R01658, EC 2.5.1.1). Catalysed by farnesyl diphosphate synthase: ispA (ACK8NJ_17645).
2. Geranyl diphosphate + Isopentenyl diphosphate => trans,trans-Farnesyl diphosphate. Geranyl diphosphate + Isopentenyl diphosphate <=> Diphosphate + trans,trans-Farnesyl diphosphate (R02003, EC 2.5.1.10). Catalysed by farnesyl diphosphate synthase: ispA.
3. trans,trans-Farnesyl diphosphate + Isopentenyl diphosphate => Geranylgeranyl diphosphate. Reaction R02061.

[Further reactions]
trans-Anhydromevalonate 5-phosphate => Isopentenyl phosphate. trans-Anhydromevalonate 5-phosphate <=> Isopentenyl phosphate + CO2 (R12895, EC 4.1.1.126). Catalysed by flavin prenyltransferase: ubiX (ACK8NJ_07470).
1-Hydroxy-2-methyl-2-butenyl 4-diphosphate => Dimethylallyl diphosphate. Dimethylallyl diphosphate + 2 Oxidized ferredoxin + H2O <=> 1-Hydroxy-2-methyl-2-butenyl 4-diphosphate + 2 Reduced ferredoxin + 2 H+ (R08210, EC 1.17.7.4). Catalysed by 4-hydroxy-3-methylbut-2-en-1-yl diphosphate reductase: ispH.
trans,trans-Farnesyl diphosphate => di-trans,poly-cis-Undecaprenyl diphosphate. trans,trans-Farnesyl diphosphate + 8 Isopentenyl diphosphate <=> di-trans,poly-cis-Undecaprenyl diphosphate + 8 Diphosphate (R06447, EC 2.5.1.31). Catalysed by undecaprenyl diphosphate synthase: ispU (ACK8NJ_18985).
trans,trans-Farnesyl diphosphate => all-trans-Octaprenyl diphosphate. trans,trans-Farnesyl diphosphate + 5 Isopentenyl diphosphate <=> all-trans-Octaprenyl diphosphate + 5 Diphosphate (R09248, EC 2.5.1.90). Catalysed by octaprenyl-diphosphate synthase: ispB (ACK8NJ_02655).

[Modules complete in this genome]
C10-C20 isoprenoid biosynthesis, bacteria (M00364)
C5 isoprenoid biosynthesis, non-mevalonate pathway (M00096)
